# Sulfur cycle - Sphingopyxis macrogoltabida EY-1
KEGG pathway smag01320
Organism: Sphingopyxis macrogoltabida EY-1 (Prokaryotes > Bacteria > Alphaproteobacteria > Sphingopyxis)
Genes are placed on KEGG's reference pathway by orthology. The organism may not use every step.
Class: Pathway map

Sulfur is one of the six most common chemical elements CHNOPS that constitute living organisms. This map shows a biogeochemical cycle of sulfur compounds and how different microorganisms are responsible for chemical transformations under different environments including atmospheric, hydrospheric and lithospheric environments. Details of chemical reactions and responsible enzymes are shown in map00920 for Sulfur metabolism. Here chemical transformations are represented by KEGG modules, including sulfur reduction from elemental sulfur to hydrogen sulfide by sulfur-reducing bacteria and archaea, sulfide oxidation from hydrogen sulfide to elemental sulfur by sulfur-oxidizing phototrophs, sulfur oxidataion from thiosulfate to sulfate by sulfur-oxidizing chemotrophs, dissimilatory sulfate reduction by sulfate-reducing bacteria and archaea, and assimilatory sulfate reduction by both prokaryotes and eukaryotes excluding animals.

## Assimilatory sulfate reduction, sulfate => H2S (module M00176, partly present)
(1) Sulfate => Adenylyl sulfate. ATP + Sulfate <=> Diphosphate + Adenylyl sulfate (R00529, EC 2.7.7.4). Catalysed by bifunctional enzyme CysN/CysC: AN936_08615, AN936_15435; sulfate adenylyltransferase subunit 2: AN936_08610, AN936_15440.
(2) Adenylyl sulfate => 3'-Phosphoadenylyl sulfate. ATP + Adenylyl sulfate <=> ADP + 3'-Phosphoadenylyl sulfate (R00509, EC 2.7.1.25). Catalysed by bifunctional enzyme CysN/CysC: AN936_08615, AN936_15435.
(3) 3'-Phosphoadenylyl sulfate => Sulfite. Thioredoxin + 3'-Phosphoadenylyl sulfate <=> Thioredoxin disulfide + Sulfite + Adenosine 3',5'-bisphosphate (R02021, EC 1.8.4.8). Catalysed by phosphoadenosine phosphosulfate reductase: AN936_06850.
(4) Sulfite => Hydrogen sulfide. Hydrogen sulfide + 3 NADP+ + 3 H2O <=> Sulfite + 3 NADPH + 3 H+ (R00858, EC 1.8.1.2). Catalysed by sulfite reductase (NADPH) hemoprotein beta-component: AN936_06860.

## Further reactions
- Hydrogen sulfide => L-Cysteine. O-Acetyl-L-serine + Hydrogen sulfide <=> L-Cysteine + Acetate (R00897, EC 2.5.1.47). Catalysed by cysteine synthase: AN936_08635, AN936_12690.

## Modules complete in this genome
- Cysteine biosynthesis, serine => cysteine (M00021)
